IMP Biosynthesis in Streptomyces coelicolor A3(2)
Subsystem of scoGEM, a genome-scale metabolic model of Streptomyces coelicolor A3(2). It holds 1 reaction and 2 genes.
The model file names no subsystems; reactions are grouped by the subsystem or pathway that their identifiers have in BiGG, VMH, KEGG or MetaCyc, so a group may be only a fragment of its pathway.

reaction | equation | compartment | EC | gene rule | PMID
AIRCr: phosphoribosylaminoimidazole carboxylase | 5-amino-1-(5-phospho-D-ribosyl)imidazole + CO2 ⇌ 5-amino-1-(5-phospho-D-ribosyl)imidazole-4-carboxylate + H+ | cytoplasm | 4.1.1.21 | SCO3059 and SCO3060 | -

Genes: SCO3059, SCO3060